Pentose phosphate pathway in Mycobacterium longobardum
Subsystem of 1108812.3 (emmamglass/ProbioticsAndWomensHealth), a genome-scale metabolic model of Mycobacterium longobardum. It holds 17 reactions and 24 genes.
The model file names no subsystems; reactions are grouped by the subsystem or pathway that their identifiers have in BiGG, VMH, KEGG or MetaCyc, so a group may be only a fragment of its pathway.
Gene identifiers with a prefix, such as salx:SALLE_v1c03860, appear to be sequence matches in KEGG and can belong to other species.

1. Phosphoglucomutase, EC 5.4.2.2, 5.4.2.7
   Ribose 1-phosphate ⇌ alpha-D-Ribose 5-phosphate  (cytosol)
   Genes: salx:SALLE_v1c03860

2. Transketolase, EC 2.2.1.1
   D-Xylulose5-phosphate + alpha-D-Ribose 5-phosphate ⇌ Sedoheptulose7-phosphate + Glyceraldehyde3-phosphate  (cytosol)
   Genes: rfa:A3L23_04943 or mhib:MHIB_17100

3. 2-Deoxy-D-Ribose-5-Phosphate Acetaldehyde-Lyase (D-Glyceraldehyde-3-Phosphate-Forming), EC 4.1.2.4
   deoxyribose-5-phosphate ⇌ Acetaldehyde + Glyceraldehyde3-phosphate  (cytosol)
   Genes: mmin:MMIN_21790

4. D-Fructose 6-phosphate:D-glyceraldehyde-3-phosphate glycolaldehyde transferase, EC 2.2.1.1
   D-Xylulose5-phosphate + D-Erythrose4-phosphate ⇌ 6-O-phosphonato-beta-D-fructofuranose + Glyceraldehyde3-phosphate  (cytosol)
   Genes: rfa:A3L23_04943 or mhib:MHIB_17100

5. Transaldolase, EC 2.2.1.2
   Glyceraldehyde3-phosphate + Sedoheptulose7-phosphate ⇌ D-fructose-6-phosphate + D-Erythrose4-phosphate  (cytosol)
   Genes: mter:4434518_02187

6. D-glucose:ubiquinone oxidoreductase, EC 1.1.5.2
   Q + ALPHA-D-GLUCOSE ⇌ Gluconolactone + QH2  (cytosol)
   Genes: ppru:FDP22_18520 or add:HUW48_12280

7. D-Glucono-1,5-lactone lactonohydrolase, EC 3.1.1.17
   H2O + Gluconolactone ⇌ GLCN + H+  (cytosol)
   Genes: mass:CR152_09365 or phb:HYN04_02740

8. ATP:(R)-glycerate 2-phosphotransferase, EC 2.7.1.-, 2.7.1.165, 2.7.1.31
   ATP + Glycerate ⇌ ADP + H+ + 2-Phospho-D-glycerate  (cytosol)
   Genes: mter:4434518_01625 or caer:CSV91_07250

9. Ribokinase, EC 2.7.1.15
   ATP + D-Ribose ⇌ ADP + H+ + ribose-5-phosphate  (cytosol)
   Genes: mjd:JDM601_1478

10. 5-phosphoribose isomerase, EC 5.3.1.6
   ribose-5-phosphate ⇌ D-Ribulose5-phosphate  (cytosol)
   Genes: mter:4434518_01340

11. Phosphogluconate Dehydrogenase (Decarboxylating), EC 1.1.1.351, 1.1.1.44
   NADP + 6-Phospho-D-gluconate ⇌ NADPH + CO2 + D-Ribulose5-phosphate  (cytosol)
   Genes: mmin:MMIN_35820 or aot:AcetOri_orf01937 or mkr:MKOR_00050 or snu:SPNA45_01674 or mter:4434518_01928

12. Erythrose-4-Phosphate Epimerase, EC 5.1.3.1
   D-Ribulose5-phosphate ⇌ D-Xylulose5-phosphate  (cytosol)
   Genes: mmin:MMIN_38910

13. D-Xylulose 5-Phosphate D-Glyceraldehyde-3-Phosphate-Lyase (Adding Phosphate; Acetyl-Phosphate-Forming), EC 4.1.2.22, 4.1.2.9
   Phosphate + D-Xylulose5-phosphate → H2O + Glyceraldehyde3-phosphate + Acetylphosphate  (cytosol)
   Genes: mter:4434518_01903

14. 5-phosphoribose pyrophosphorylase, EC 2.7.6.1
   ATP + ribose-5-phosphate ⇌ AMP + H+ + PRPP  (cytosol)
   Genes: mter:4434518_00949

15. Deoxyribokinase, EC 2.7.1.15
   ADP + H+ + deoxyribose-5-phosphate ⇌ Thyminose + ATP  (cytosol)
   Genes: mjd:JDM601_1478

16. 6-phosphoglucose dehydrogenase, EC 1.1.1.49
   NADP + beta-D-Glucose 6-phosphate ⇌ NADPH + H+ + 6-phospho-D-glucono-1-5-lactone  (cytosol)
   Genes: mmin:MMIN_38700

17. 6-Phosphogluconolactonase, EC 3.1.1.31
   6-phospho-D-glucono-1-5-lactone + H2O ⇌ 6-Phospho-D-gluconate + H+  (cytosol)
   Genes: celz:E5225_08010 or mmin:MMIN_38720

Genes: mter:4434518_01340, celz:E5225_08010, mmin:MMIN_38720, salx:SALLE_v1c03860, mmin:MMIN_35820, aot:AcetOri_orf01937, mkr:MKOR_00050, snu:SPNA45_01674, mter:4434518_01928, ppru:FDP22_18520, add:HUW48_12280, mmin:MMIN_21790, mass:CR152_09365, phb:HYN04_02740, mmin:MMIN_38910, rfa:A3L23_04943, mhib:MHIB_17100, mter:4434518_01625, caer:CSV91_07250, mjd:JDM601_1478, mter:4434518_02187, mter:4434518_01903, mter:4434518_00949, mmin:MMIN_38700